Tepidimicrobiaceae_MAG_08_testmultiplegenomes (TheMEMOLab/SalmonMicrobialGenomeAtlas_SMGA): Glycolysis / Gluconeogenesis
Organism: an organism or community that the file does not name
11 reactions and 11 genes.
The model file names no subsystems; reactions are grouped by the subsystem or pathway that their identifiers have in BiGG, VMH, KEGG or MetaCyc, so a group may be only a fragment of its pathway.

1. Acetate CoA ligase ADP forming, EC 6.2.1.13
   ATP + CoA + Acetate -> ADP + Phosphate + Acetyl-CoA  (cytosol)
   Genes: unknown gene

2. ATP oxaloacetate carboxy lyase transphosphorylatingphosphoenolpyruvate forming, EC 4.1.1.49
   ATP + Oxaloacetate -> ADP + CO2 + Phosphoenolpyruvate  (cytosol)
   Genes: Tepidimicrobiaceae_MAG_08__testmultiplegenomes.RAST.CDS.523

3. ATP pyruvate 2 O phosphotransferase, EC 2.7.1.40
   H+ + ADP + Phosphoenolpyruvate -> ATP + Pyruvate  (cytosol)
   Genes: Tepidimicrobiaceae_MAG_08__testmultiplegenomes.RAST.CDS.702

4. S Lactate NAD plus oxidoreductase, EC 1.1.1.27
   NAD+ + L-Lactate <-> H+ + NADH + Pyruvate  (cytosol)
   Genes: Tepidimicrobiaceae_MAG_08__testmultiplegenomes.RAST.CDS.719

5. 2 phospho D glycerate hydro lyase phosphoenolpyruvate forming, EC 4.2.1.11
   D-Glycerate 2-phosphate <-> H2O + Phosphoenolpyruvate  (cytosol)
   Genes: Tepidimicrobiaceae_MAG_08__testmultiplegenomes.RAST.CDS.1839

6. alpha D Glucose 1 phosphate 1 6 phosphomutase, EC 5.4.2.2, 5.4.2.5
   D-Glucose 6-phosphate -> D-Glucose 1-phosphate  (cytosol)
   Genes: unknown gene

7. D glyceraldehyde 3 phosphate aldose ketose isomerase, EC 5.3.1.1
   Glyceraldehyde 3-phosphate <-> Dihydroxyacetone phosphate  (cytosol)
   Genes: Tepidimicrobiaceae_MAG_08__testmultiplegenomes.RAST.CDS.1841

8. D glyceraldehyde 3 phosphate NAD plus oxidoreductase phosphorylating, EC 1.2.1.12, 1.2.1.59
   Phosphate + NAD+ + Glyceraldehyde 3-phosphate <-> H+ + NADH + 3-Phospho-D-glyceroyl phosphate  (cytosol)
   Genes: Tepidimicrobiaceae_MAG_08__testmultiplegenomes.RAST.CDS.1843

9. ATP 3 phospho D glycerate 1 phosphotransferase, EC 2.7.2.3
   ATP + 3-Phospho-D-glycerate <-> ADP + 3-Phospho-D-glyceroyl phosphate  (cytosol)
   Genes: Tepidimicrobiaceae_MAG_08__testmultiplegenomes.RAST.CDS.1842

10. 2 Phospho D glycerate 2 3 phosphomutase, EC 5.4.2.1, 5.4.2.11, 5.4.2.12
   D-Glycerate 2-phosphate <-> 3-Phospho-D-glycerate  (cytosol)
   Genes: Tepidimicrobiaceae_MAG_08__testmultiplegenomes.RAST.CDS.1541 or Tepidimicrobiaceae_MAG_08__testmultiplegenomes.RAST.CDS.1840

11. beta D Glucose 6 phosphate ketol isomerase, EC 5.3.1.9
   Beta D glucose 6 phosphate <-> D-Fructose 6-phosphate  (cytosol)
   Genes: Tepidimicrobiaceae_MAG_08__testmultiplegenomes.RAST.CDS.506 or Tepidimicrobiaceae_MAG_08__testmultiplegenomes.RAST.CDS.72